Exchange and demand reactions in an organism or community that the file does not name
Subsystem of Bordetella (asaldivar93/cobra), a genome-scale metabolic model of an organism or community that the file does not name. It holds 106 reactions.

Boundary reactions, periplasm, both ways: H2O; CPD-17931.

Boundary reactions, cytosol, both ways: H2O; Acyl carrier protein; 5 Methyltetrahydropteroyltri L glutamate; Tetrahydropteroyltri L glutamate; Guanine34-in-tRNAs; S-Adenosyl-4-methylthio-2-oxobutanoate; Hpr-pi-phospho-L-histidines; Unsulfurated-Sulfur-Acceptors; a; LysW-C-Terminal-L-Glutamate; Cysteine-Desulfurase-L-cysteine; D-alanine-carrier-protein; Oxidized thioredoxin; Sulfur-Carrier-Proteins-ThiI; Thi-S; Fe4S4(+); (S)-2-Hydroxyglutarate.

Boundary reactions, periplasm, leaves the system: Sodium; Acyl carrier protein; Di trans poly cis Undecaprenyl diphosphate.

Boundary reactions, cytosol, leaves the system: Thymidine 5'-(trihydrogen diphosphate), P'-(6-deoxy-beta-L-mannopyranosyl) ester; Formamide; 2-Acetamido-2-deoxy-D-glucose; 2,4,5,6-pyrimidinetetrol; Ethanolamine; Alcohol; (2R)-(-)-2-hydroxypropylamine; Inorganic triphosphate; Cysteine-Desulfurase-L-cysteine; Glycolaldehyde; Fe4S4(2+); Hydrogen peroxide; Hpr-Histidine; Diphosphate; Phosphate; Nicotinamide adenine dinucleotide; Nicotinamide adenine dinucleotide phosphate.

Boundary reactions, extracellular, leaves the system: L-ALPHA-ALANINE; ARG; ASN; L-ASPARTATE; CYS; GLT; GLN; HIS; GLY; ILE; LEU; LYS; PHE; PRO; SER; THR; TRP; TYR; VAL; RIBOSE-5P; FRUCTOSE-16-DIPHOSPHATE; FRUCTOSE-6P; GAP; CPD-2961; 2-KETO-3-DEOXY-6-P-GLUCONATE; G3P; PHOSPHO-ENOL-PYRUVATE; PYRUVATE; ACETYL-COA; SUC; MAL; FUM; CIT; GLYCERATE; PPI; THIAMINE-PYROPHOSPHATE; RIBOFLAVIN; ADENOSYLCOBALAMIN; Ubiquinols; CO-A; FMN; 10-FORMYL-THF; FAD; GLUTATHIONE; 2-OCTAPRENYLPHENOL; METHYLENE-THF; PYRIDOXAL_PHOSPHATE; S-ADENOSYLMETHIONINE; THF; Menaquinols; PROTOHEME; GDP-MANNOSE; Glycogens; SUCROSE; HYDROGEN-MOLECULE; ETOH; PROPIONATE; PROPANE-1-2-DIOL; CPD-10353; BUTANEDIOL; FORMATE; CARBON-DIOXIDE; ACET; BUTYRIC_ACID; CARBON-MONOXIDE; PUTRESCINE; Poly-Hydroxybutyrate.